L-arginine biosynthesis II (acetyl cycle) in Lactiplantibacillus plantarum WCFS1
Subsystem of LPL_RA10 (Devlin-Moyer/macaw), a genome-scale metabolic model of Lactiplantibacillus plantarum WCFS1. It holds 5 reactions and 10 genes.

- 2 ATP + L-glutamine + hydrogencarbonate + H2O => 2 ADP + carbamoyl phosphate + L-glutamate + 2 H+ + phosphate in the system. carbamoyl phosphate synthase;carbamoyl-phosphate synthetase;glutamine-dependent carbamoyl-phosphate synthase;carbamoyl-phosphate synthase (glutamine-hydrolysing);carbamoyl phosphate synthetase (EC 6.3.5.5), encoded by lp_0526 or lp_0527 or lp_1783 or lp_1784 or lp_2700 or lp_2701.
- carbamoyl phosphate + L-ornithine <=> L-citrulline + H+ + phosphate in the system. ornithine carbamoyltransferase;ornithine carbamoyltransferase, catabolic;L-ornithine carbamoyltransferase (EC 2.1.3.3), encoded by lp_0532.
- ATP + L-aspartate + L-citrulline => AMP + L-arginino-succinate + diphosphate + H+ in the system. argininosuccinate synthase;arginosuccinate synthetase (EC 6.3.4.5), encoded by lp_0775.
- L-arginino-succinate <=> L-arginine + fumarate in the system. argininosuccinate lyase;argininosuccinase (EC 4.3.2.1), encoded by lp_0776.
- N-acetyl-L-glutamate + ATP <=> ADP + N-acetylglutamyl-phosphate in the system. acetylglutamate kinase (EC 2.7.2.8), encoded by lp_0530.